Pathway: Amino sugar and nucleotide sugar metabolism - Aeromonas hydrophila pc104A
KEGG pathway ahp00520
Organism: Aeromonas hydrophila pc104A (Prokaryotes > Bacteria > other Gammaproteobacteria > Aeromonas)
Genes are placed on KEGG's reference pathway by orthology. The organism may not use every step.
Class: Metabolism > Glycan biosynthesis and metabolism

## UDP-MurNAc biosynthesis, Fru-6P => UDP-MurNAc (module M00995, complete in this genome)
1. D-Fructose 6-phosphate => D-Glucosamine 6-phosphate. L-Glutamine + D-Fructose 6-phosphate <=> L-Glutamate + D-Glucosamine 6-phosphate (R00768, EC 2.6.1.16). Catalysed by glutamine---fructose-6-phosphate transaminase (isomerizing): V429_23175.
2. D-Glucosamine 6-phosphate <=> alpha-D-Glucosamine 1-phosphate. alpha-D-Glucosamine 1-phosphate <=> D-Glucosamine 6-phosphate (R02060, EC 5.4.2.10). Catalysed by phosphoglucosamine mutase: glmM (V429_18385).
3. alpha-D-Glucosamine 1-phosphate => N-Acetyl-alpha-D-glucosamine 1-phosphate. Acetyl-CoA + alpha-D-Glucosamine 1-phosphate <=> CoA + N-Acetyl-alpha-D-glucosamine 1-phosphate (R05332, EC 2.3.1.157). Catalysed by bifunctional UDP-N-acetylglucosamine pyrophosphorylase / glucosamine-1-phosphate N-acetyltransferase: glmU (V429_23205).
4. N-Acetyl-alpha-D-glucosamine 1-phosphate => UDP-N-acetyl-alpha-D-glucosamine. UTP + N-Acetyl-alpha-D-glucosamine 1-phosphate <=> Diphosphate + UDP-N-acetyl-alpha-D-glucosamine (R00416, EC 2.7.7.23). Catalysed by bifunctional UDP-N-acetylglucosamine pyrophosphorylase / glucosamine-1-phosphate N-acetyltransferase: glmU.
5. UDP-N-acetyl-alpha-D-glucosamine => UDP-N-acetyl-3-(1-carboxyvinyl)-D-glucosamine. Phosphoenolpyruvate + UDP-N-acetyl-alpha-D-glucosamine <=> UDP-N-acetyl-3-(1-carboxyvinyl)-D-glucosamine + Orthophosphate (R00660, EC 2.5.1.7). Catalysed by UDP-N-acetylglucosamine 1-carboxyvinyltransferase: V429_21735.
6. UDP-N-acetyl-3-(1-carboxyvinyl)-D-glucosamine => UDP-N-acetylmuramate. UDP-N-acetylmuramate + NAD+ <=> UDP-N-acetyl-3-(1-carboxyvinyl)-D-glucosamine + NADH + H+ (R03191, EC 1.3.1.98). Catalysed by UDP-N-acetylmuramate dehydrogenase: V429_22285. Alternatively: UDP-N-acetylmuramate + NADP+ <=> UDP-N-acetyl-3-(1-carboxyvinyl)-D-glucosamine + NADPH + H+ (R03192, EC 1.3.1.98). Catalysed by UDP-N-acetylmuramate dehydrogenase: V429_22285.

## UDP-Glc biosynthesis, Glc => UDP-Glc (module M00549, complete in this genome)
1. alpha-D-Glucose => alpha-D-Glucose 6-phosphate. ATP + alpha-D-Glucose <=> ADP + alpha-D-Glucose 6-phosphate (R01786, EC 2.7.1.2). Catalysed by glucokinase: glk (V429_07560). Alternatively: Polyphosphate + alpha-D-Glucose <=> Polyphosphate + alpha-D-Glucose 6-phosphate (R02189, EC 2.7.1.63). Catalysed by polyphosphate glucokinase: V429_04855.
2. alpha-D-Glucose 6-phosphate <=> D-Glucose 1-phosphate. D-Glucose 1-phosphate <=> alpha-D-Glucose 6-phosphate (R00959, EC 5.4.2.2). Catalysed by phosphoglucomutase: V429_08765.
3. D-Glucose 1-phosphate <=> UDP-glucose. UTP + D-Glucose 1-phosphate <=> Diphosphate + UDP-glucose (R00289, EC 2.7.7.9). Catalysed by UTP--glucose-1-phosphate uridylyltransferase: V429_19305.

## UDP-MurNAc biosynthesis, anhMurNAc => UDP-MurNAc (module M00996, complete in this genome)
1. 1,6-Anhydro-N-acetyl-beta-muramate => N-Acetylmuramic acid 6-phosphate. ATP + 1,6-Anhydro-N-acetyl-beta-muramate + H2O <=> ADP + N-Acetylmuramic acid 6-phosphate (R12755, EC 2.7.1.170). Catalysed by anhydro-N-acetylmuramic acid kinase: V429_17420.
2. N-Acetylmuramic acid 6-phosphate => N-Acetylmuramate. N-Acetylmuramic acid 6-phosphate + H2O <=> N-Acetylmuramate + Orthophosphate (R11785, EC 3.1.3.105). Catalysed by N-acetyl-D-muramate 6-phosphate phosphatase: V429_11635.
3. N-Acetylmuramate => N-Acetylmuramic acid alpha-1-phosphate. N-Acetylmuramate + ATP <=> N-Acetylmuramic acid alpha-1-phosphate + ADP (R11024, EC 2.7.1.221). Catalysed by N-acetylmuramate 1-kinase: V429_05005.
4. N-Acetylmuramic acid alpha-1-phosphate => UDP-N-acetylmuramate. N-Acetylmuramic acid alpha-1-phosphate + UTP <=> UDP-N-acetylmuramate + Diphosphate (R11025, EC 2.7.7.99). Catalysed by N-acetyl-alpha-D-muramate 1-phosphate uridylyltransferase: V429_05010.

## UDP-Gal biosynthesis, Gal => UDP-Gal (module M00554, complete in this genome)
1. alpha-D-Galactose => alpha-D-Galactose 1-phosphate. ATP + alpha-D-Galactose <=> ADP + alpha-D-Galactose 1-phosphate (R01092, EC 2.7.1.6). Catalysed by galactokinase: V429_22615.
2. alpha-D-Galactose 1-phosphate <=> UDP-alpha-D-galactose. UDP-glucose + alpha-D-Galactose 1-phosphate <=> D-Glucose 1-phosphate + UDP-alpha-D-galactose (R00955, EC 2.7.7.12). Catalysed by UDPglucose--hexose-1-phosphate uridylyltransferase: V429_22610.

## UDP-GlcA/GalA biosynthesis, UDP-Glc => UDP-GlcA => UDP-GalA (module M00999, complete in this genome)
1. UDP-glucose => UDP-glucuronate. UDP-glucose + H2O + 2 NAD+ <=> UDP-glucuronate + 2 NADH + 2 H+ (R00286, EC 1.1.1.22). Catalysed by UDPglucose 6-dehydrogenase: V429_05530.
2. UDP-glucuronate <=> UDP-D-galacturonate (R01385, EC 5.1.3.6). Catalysed by UDP-glucuronate 4-epimerase: V429_05375.

## GDP-Man biosynthesis, Fru-6P => GDP-Man (module M01000, partly present)
1. D-Fructose 6-phosphate <=> D-Mannose 6-phosphate. D-Mannose 6-phosphate <=> D-Fructose 6-phosphate (R00772, EC 5.3.1.8). Catalysed by mannose-6-phosphate isomerase: V429_07985.
2. D-Mannose 6-phosphate <=> D-Mannose 1-phosphate. Reaction R01818. No gene is listed for this step.
3. D-Mannose 1-phosphate <=> GDP-mannose. GTP + D-Mannose 1-phosphate <=> Diphosphate + GDP-mannose (R00885, EC 2.7.7.13). Catalysed by mannose-1-phosphate guanylyltransferase: cpsB (V429_16080).

## Further reactions
  N-Acetyl-D-glucosamine => N-Acetyl-D-glucosamine 6-phosphate. ATP + N-Acetyl-D-glucosamine <=> ADP + N-Acetyl-D-glucosamine 6-phosphate (R01201, EC 2.7.1.59). Catalysed by N-acetylglucosamine kinase: V429_06875.
  UDP-glucose <=> UDP-alpha-D-galactose (R00291, EC 5.1.3.2). Catalysed by UDP-glucose 4-epimerase: V429_06170, V429_22605.
  D-Glucosamine 6-phosphate => D-Fructose 6-phosphate. D-Glucosamine 6-phosphate + H2O <=> D-Fructose 6-phosphate + Ammonia (R00765, EC 3.5.99.6). Catalysed by glucosamine-6-phosphate deaminase: nagB (V429_08710).
  Chitin => N-Acetyl-D-glucosamine. Chitin + H2O <=> N-Acetyl-D-glucosamine + Chitin (R01206, EC 3.2.1.14). Catalysed by chitinase: V429_05450.
  N-Acetyl-D-mannosamine => N-Acetyl-D-mannosamine 6-phosphate. ATP + N-Acetyl-D-mannosamine <=> ADP + N-Acetyl-D-mannosamine 6-phosphate (R02705, EC 2.7.1.60). Catalysed by N-acylmannosamine kinase: V429_07385.
  N-Acetyl-D-mannosamine 6-phosphate <=> N-Acetyl-D-glucosamine 6-phosphate. N-Acetyl-D-glucosamine 6-phosphate <=> N-Acetyl-D-mannosamine 6-phosphate (R02087, EC 5.1.3.9). Catalysed by N-acylglucosamine-6-phosphate 2-epimerase: V429_07380.
  N-Acetyl-D-glucosamine 6-phosphate => D-Glucosamine 6-phosphate. N-Acetyl-D-glucosamine 6-phosphate + H2O <=> D-Glucosamine 6-phosphate + Acetate (R02059, EC 3.5.1.25). Catalysed by N-acetylglucosamine-6-phosphate deacetylase: nagA (V429_08705).
  N-Acetyl-D-glucosamine => N-Acetyl-D-glucosamine 6-phosphate. Protein N(pi)-phospho-L-histidine + N-Acetyl-D-glucosamine <=> Protein histidine + N-Acetyl-D-glucosamine 6-phosphate (R05199, EC 2.7.1.193). Catalysed by sugar PTS system EIIA component: V429_16990; N-acetylglucosamine PTS system EIICBA or EIICB component: V429_08715, V429_18600.
  N-Acetyl-D-glucosamine => N-Acetyl-alpha-D-glucosamine 1-phosphate. N-Acetyl-D-glucosamine + ATP <=> N-Acetyl-alpha-D-glucosamine 1-phosphate + ADP (R08968, EC 2.7.1.162, 2.7.1.-). Catalysed by N-acetylmuramate 1-kinase: V429_05005.
  D-Glucosamine => D-Glucosamine 6-phosphate. ATP + D-Glucosamine <=> ADP + D-Glucosamine 6-phosphate (R01961, EC 2.7.1.8). Catalysed by glucosamine kinase: V429_17305.
  Chitin => Chitobiose. Chitin + H2O <=> Chitobiose + Chitin (R02334, EC 3.2.1.14). Catalysed by chitinase: V429_05450.
  Chitobiose => N-Acetyl-D-glucosamine. Chitobiose + H2O <=> 2 N-Acetyl-D-glucosamine (R00022, EC 3.2.1.52). Catalysed by hexosaminidase: V429_08720, V429_17310.
  N-Acetylmuramic acid 6-phosphate <=> N-Acetyl-D-glucosamine 6-phosphate. (R)-Lactate + N-Acetyl-D-glucosamine 6-phosphate <=> N-Acetylmuramic acid 6-phosphate + H2O (R08555, EC 4.2.1.126). Catalysed by N-acetylmuramic acid 6-phosphate etherase: murQ (V429_02185).
  N-Acetylmuramate => N-Acetylmuramic acid 6-phosphate. N-Acetylmuramate + Protein N(pi)-phospho-L-histidine <=> N-Acetylmuramic acid 6-phosphate + Protein histidine (R08559, EC 2.7.1.192). Catalysed by sugar PTS system EIIA component: V429_16990; N-acetylmuramic acid PTS system EIICB component: murP (V429_02180).
  alpha-D-Glucose 6-phosphate <=> beta-D-Fructose 6-phosphate (R02740, EC 5.3.1.9). Catalysed by glucose-6-phosphate isomerase: pgi (V429_00870); glucose-6-phosphate isomerase, archaeal: V429_11570.
  alpha-D-Glucose 6-phosphate <=> D-Fructose 6-phosphate (R13199, EC 5.3.1.9). Catalysed by glucose-6-phosphate isomerase: pgi; glucose-6-phosphate isomerase, archaeal: V429_11570.
  D-Glucose 1-phosphate <=> ADP-glucose. ATP + D-Glucose 1-phosphate <=> Diphosphate + ADP-glucose (R00948, EC 2.7.7.27). Catalysed by glucose-1-phosphate adenylyltransferase: glgC (V429_13650), glgC (V429_15070), glgC (V429_21065).
  D-Glucose 1-phosphate => dTDP-glucose. dTTP + D-Glucose 1-phosphate <=> Diphosphate + dTDP-glucose (R02328, EC 2.7.7.24). Catalysed by glucose-1-phosphate thymidylyltransferase: V429_16055.
  D-Mannose => D-Mannose 6-phosphate. Protein N(pi)-phospho-L-histidine + D-Mannose <=> Protein histidine + D-Mannose 6-phosphate (R02630, EC 2.7.1.191). Catalysed by mannose PTS system EIIA component: V429_11585; mannose PTS system EIIC component: V429_11595.
  D-Fructose => D-Fructose 6-phosphate. ATP + D-Fructose <=> ADP + D-Fructose 6-phosphate (R00760, EC 2.7.1.4). Catalysed by fructokinase: V429_04160, V429_16655.
  D-Glucose => alpha-D-Glucose 6-phosphate. Protein N(pi)-phospho-L-histidine + D-Glucose <=> Protein histidine + alpha-D-Glucose 6-phosphate (R02738, EC 2.7.1.199). Catalysed by sugar PTS system EIIA component: V429_16990; glucose PTS system EIICB or EIICBA component: V429_06445; maltose/glucose PTS system EIICB component: V429_07955.
  N-Acetyl-D-galactosamine => N-Acetyl-D-galactosamine 6-phosphate. N-Acetyl-D-galactosamine + Protein N(pi)-phospho-L-histidine <=> N-Acetyl-D-galactosamine 6-phosphate + Protein histidine (R08366, EC 2.7.1.-). Catalysed by N-acetylgalactosamine PTS system EIIA component: V429_04300; N-acetylgalactosamine PTS system EIIB component: V429_04315; N-acetylgalactosamine PTS system EIIC component: V429_04310; N-acetylgalactosamine PTS system EIID component: V429_04305.
  N-Acetyl-D-galactosamine 6-phosphate => D-Galactosamine 6-phosphate. N-Acetyl-D-galactosamine 6-phosphate + H2O <=> D-Galactosamine 6-phosphate + Acetate (R05168, EC 3.5.1.-). Catalysed by N-acetylgalactosamine-6-phosphate deacetylase: V429_04295.
  D-Galactosamine => D-Galactosamine 6-phosphate. D-Galactosamine + Protein N(pi)-phospho-L-histidine <=> D-Galactosamine 6-phosphate + Protein histidine (R08367, EC 2.7.1.-). Catalysed by N-acetylgalactosamine PTS system EIIA component: V429_04300.

## Modules complete in this genome
  UDP-Glc biosynthesis, Glc => UDP-Glc (M00549)
  UDP-Gal biosynthesis, Gal => UDP-Gal (M00554)
  UDP-GlcNAc biosynthesis, prokaryotes, Fru-6P => UDP-GlcNAc (M00909)
  UDP-MurNAc biosynthesis, Fru-6P => UDP-MurNAc (M00995)
  UDP-GlcA/GalA biosynthesis, UDP-Glc => UDP-GlcA => UDP-GalA (M00999)
  UDP-MurNAc biosynthesis, anhMurNAc => UDP-MurNAc (M00996)
